A KEGG organism pathway
Organism: Wolbachia endosymbiont of Frankliniella intonsa (Prokaryotes > Bacteria > Alphaproteobacteria > Wolbachia)
Genes are placed on KEGG's reference pathway by orthology. The organism may not use every step.

Reaction sequence 1
1) L-Glutamate => gamma-L-Glutamyl-L-cysteine. ATP + L-Glutamate + L-Cysteine <=> ADP + Orthophosphate + gamma-L-Glutamyl-L-cysteine (R00894, EC 6.3.2.2). Catalysed by glutamate---cysteine ligase: gshA (M3L71_01325).
2) gamma-L-Glutamyl-L-cysteine => Glutathione. ATP + gamma-L-Glutamyl-L-cysteine + Glycine <=> ADP + Orthophosphate + Glutathione (R00497, EC 6.3.2.3). Catalysed by glutathione synthase: gshB (M3L71_07110).

Further reactions
  Cys-Gly => Glycine + L-Cysteine. Cys-Gly + H2O <=> L-Cysteine + Glycine (R00899, EC 3.4.11.1). Catalysed by leucyl aminopeptidase: M3L71_00575.
  RX + Glutathione => R-S-Glutathione. RX + Glutathione <=> Halide + R-S-Glutathione (R03522, EC 2.5.1.18). Catalysed by glutathione S-transferase: M3L71_00110.
  R-S-Cysteinylglycine => S-Substituted L-cysteine + Glycine. R-S-Cysteinylglycine + H2O <=> S-Substituted L-cysteine + Glycine (R04951, EC 3.4.11.1). Catalysed by leucyl aminopeptidase: M3L71_00575.
  NADP+ => NADPH. Isocitrate + NADP+ <=> 2-Oxoglutarate + CO2 + NADPH + H+ (R00267, EC 1.1.1.42). Catalysed by isocitrate dehydrogenase: icd (M3L71_03250).

Name of this pathway: Glutathione metabolism - Wolbachia endosymbiont of Frankliniella intonsa
KEGG pathway wend00480
Class: Metabolism > Metabolism of other amino acids

Modules complete in this genome
  Glutathione biosynthesis, glutamate => glutathione (M00118)
